One subsystem of Phenylobacterium-zucineum (paromita98/RECONSTRUCTION-OF-GENOME-SCALE-METABOLIC-MODEL), a genome-scale metabolic model of Phenylobacterium zucineum: 7 reactions and 5 genes.

1. hydrogen-carbonate:L-glutamine amido-ligase (ADP-forming, carbamate-phosphorylating), EC 6.3.5.5, 2.7.2.9
   H2O + 2 ATP + L-Glutamine + H2CO3 → 2 H+ + 2 ADP + Phosphate + L-Glutamate + Carbamoylphosphate  (cytosol)
   Genes: NC_011144_1_2967479_2966340 and NC_011144_1_2974648_2977842
   KEGG R00575; MetaNetX MNXR96485

2. Carbamoyl-phosphate:L-aspartate carbamoyltransferase, EC 2.1.3.2
   Carbamoylphosphate + L-Aspartate ⇌ H+ + Phosphate + N-Carbamoyl-L-aspartate  (cytosol)
   KEGG R01397; MetaNetX MNXR96080

3. (S)-Dihydroorotate amidohydrolase, EC 3.5.2.3
   H2O + S-Dihydroorotate ⇌ H+ + N-Carbamoyl-L-aspartate  (cytosol)
   Genes: NC_011144_1_1500351_1499077
   KEGG R01993; MetaNetX MNXR97428

4. Orotidine-5'-phosphate:diphosphate phospho-alpha-D-ribosyl-transferase, EC 2.4.2.10
   PRPP + Orotate → H+ + PPi + Orotidylic acid  (cytosol)
   Genes: NC_011144_1_2104045_2103470
   KEGG R01870; MetaNetX MNXR102231

5. orotidine-5'-phosphate carboxy-lyase (UMP-forming), EC 4.1.1.23
   H+ + Orotidylic acid → CO2 + UMP  (cytosol)
   Genes: NC_011144_1_44015_44644
   KEGG R00965; MetaNetX MNXR102190

6. rxn07456, EC 6.3.5.5, 2.7.2.9
   NH3 + 2 ATP + H2CO3 → 2 H+ + 2 ADP + Phosphate + Carbamoylphosphate  (cytosol)
   Genes: NC_011144_1_2967479_2966340 and NC_011144_1_2974648_2977842
   KEGG R07641; MetaNetX MNXR96486

7. 5-fluorouridine monophosphate:diphosphate phospho-alpha-D-ribosyl-transferase, EC 2.4.2.10
   PRPP + 5-FU → PPi + 5-Fluorouridine monophosphate  (cytosol)
   Genes: NC_011144_1_2104045_2103470
   KEGG R08231; MetaNetX MNXR95071

Subsystem: UMP biosynthesis III